One subsystem of Path2Models BMID000000140688, a genome-scale metabolic model of Thermococcus barophilus (strain DSM 11836 / MP): 1 reaction and 3 genes.
The model assigns no subsystems; reactions are grouped by the KEGG pathway of their KEGG reaction, so a group may be only a fragment of its pathway. Arrows are two-way because the pipeline did not curate directions.

- H(+) + glycolate + Cl(-) <=> chloroacetate + H2O in the intracellular. Chloroacetic acid halidohydrolase (EC 3.8.1.10, 3.8.1.2, 3.8.1.3, 3.8.1.9), encoded by MetaCyc_GH3I_348_MONOMER or MetaCyc_GH3I_777_MONOMER or MetaCyc_GH3I_1255_MONOMER. KEGG R05287.

Subsystem: Chlorocyclohexane and chlorobenzene degradation